Pathway: Glycine, serine and threonine metabolism - Wolbachia endosymbiont of Ostrinia scapulalis
KEGG pathway wek00260
Organism: Wolbachia endosymbiont of Ostrinia scapulalis (Prokaryotes > Bacteria > Alphaproteobacteria > Wolbachia)
Projected from a reference pathway through KEGG orthologs, so not all of it need apply to this organism.
Class: Metabolism > Amino acid metabolism

## Reactions
  L-Aspartate => 4-Phospho-L-aspartate. ATP + L-Aspartate <=> ADP + 4-Phospho-L-aspartate (R00480, EC 2.7.2.4). Catalysed by aspartate kinase: M1L26_000072.
  4-Phospho-L-aspartate => L-Aspartate 4-semialdehyde. L-Aspartate 4-semialdehyde + Orthophosphate + NADP+ <=> 4-Phospho-L-aspartate + NADPH + H+ (R02291, EC 1.2.1.11). Catalysed by aspartate-semialdehyde dehydrogenase: M1L26_001062.
  Glycine <=> L-Serine. 5,10-Methylenetetrahydrofolate + Glycine + H2O <=> Tetrahydrofolate + L-Serine (R00945, EC 2.1.2.1). Catalysed by glycine hydroxymethyltransferase: M1L26_000006.
  Dihydrolipoylprotein => Lipoylprotein. Dihydrolipoylprotein + NAD+ <=> Lipoylprotein + NADH + H+ (R03815, EC 1.8.1.4). Catalysed by dihydrolipoyl dehydrogenase: lpdA (M1L26_000066), lpdA (M1L26_000635).
  L-Threonine <=> Glycine. L-Threonine <=> Glycine + Acetaldehyde (R00751, EC 4.1.2.48). Catalysed by threonine aldolase: M1L26_000211, M1L26_000212.
  Glycine => 5-Aminolevulinate. Succinyl-CoA + Glycine <=> 5-Aminolevulinate + CoA + CO2 (R00830, EC 2.3.1.37). Catalysed by 5-aminolevulinate synthase: hemA (M1L26_001128).
  Glycine <=> L-Allothreonine. L-Allothreonine <=> Glycine + Acetaldehyde (R06171, EC 4.1.2.48). Catalysed by threonine aldolase: M1L26_000211, M1L26_000212.
  L-Serine => Phosphatidylserine. CDP-diacylglycerol + L-Serine <=> CMP + Phosphatidylserine (R01800, EC 2.7.8.8). Catalysed by CDP-diacylglycerol---serine O-phosphatidyltransferase: M1L26_000294.
  2-Phospho-D-glycerate <=> 3-Phospho-D-glycerate (R01518, EC 5.4.2.12). Catalysed by 2,3-bisphosphoglycerate-independent phosphoglycerate mutase: gpmI (M1L26_000970).
